46503.0 (lanl/friendlyNets): Arginine and proline metabolism
Organism: Parabacteroides merdae
18 reactions and 18 genes.
The model file names no subsystems; reactions are grouped by the subsystem or pathway that their identifiers have in BiGG, VMH, KEGG or MetaCyc, so a group may be only a fragment of its pathway.

reaction | equation | compartment | EC | gene rule | PMID
rxn14372_c0: carbamoyl-phosphate:N2-succinyl-L-ornithine carbamoyltransferase | Carbamoylphosphate + N2-Succinyl-L-ornithine + H+ → N-Succinyl-L-citrulline + Phosphate | cytosol | 2.1.3.11 | QUT49419.1 | -
rxn00405_c0: L-arginine carboxy-lyase (agmatine-forming) | L-Arginine + H+ → Agmatine + CO2 | cytosol | 4.1.1.19 | QUT49347.1 | -
rxn01029_c0: Agmatine iminohydrolase | H2O + Agmatine → NH3 + N-Carbamoylputrescine | cytosol | 3.5.3.12 | QUT47917.1 | -
rxn00853_c0: N-Carbamoylputrescine amidohydrolase | N-Carbamoylputrescine + H2O + 2 H+ → CO2 + NH3 + Putrescine | cytosol | 3.5.1.53 | QUT47918.1 | -
rxn15947_c0: carboxyspermidine:NADP+ oxidoreductase | NADPH + H+ + Putrescine + L-Aspartate4-semialdehyde ⇌ H2O + NADP + (2S)-2-amino-5-[(3-aminopropyl)amino]pentanoate | cytosol | 1.5.1.-, 1.5.1.43 | QUT47643.1 | -
rxn15949_c0: carboxyspermidine carboxy-lyase (spermidine-forming) | (2S)-2-amino-5-[(3-aminopropyl)amino]pentanoate + H+ → CO2 + Spermidine | cytosol | 4.1.1.-, 4.1.1.96 | QUT48050.1 | -
rxn00394_c0: L-Arginine amidinohydrolase | H2O + L-Arginine → Urea + Ornithine | cytosol | 3.5.3.1 | QUT49787.1 or QUT48509.1 | -
rxn00471_c0: L-ornithine ammonia-lyase (cyclizing; L-proline-forming) | Ornithine → NH3 + L-Proline | cytosol | 4.3.1.12 | QUT49068.1 | -
rxn00931_c0: L-Proline:NADP+ 5-oxidoreductase | NADP + L-Proline ⇌ 1-Pyrroline-5-carboxylate + NADPH + 2 H+ | cytosol | 1.5.1.2 | QUT49410.1 | -
rxn00929_c0: L-Proline:NAD+ 5-oxidoreductase | NAD + L-Proline ⇌ NADH + 2 H+ + 1-Pyrroline-5-carboxylate | cytosol | 1.5.1.2 | QUT49410.1 | -
rxn00467_c0: L-Ornithine:2-oxo-acid aminotransferase | 2-Oxoglutarate + Ornithine ⇌ L-Glutamate + L-Glutamate5-semialdehyde | cytosol | 2.6.1.13 | QUT49788.1 | -
rxn00179_c0: ATP:L-glutamate 5-phosphotransferase | L-Glutamate + ATP → L-Glutamyl 5-phosphate + ADP | cytosol | 2.7.2.11 | QUT49417.1 | -
rxn02373_c0: L-glutamate-5-semialdehyde:NADP+ 5-oxidoreductase (phosphorylating) | NADPH + H+ + L-Glutamyl 5-phosphate → L-Glutamate5-semialdehyde + NADP + Phosphate | cytosol | 1.2.1.41 | QUT49418.1 | -
rxn00183_c0: L-Glutamate 5-semialdehyde:NAD+ oxidoreductase | H2O + NAD + L-Glutamate5-semialdehyde → NADH + L-Glutamate + 2 H+ | cytosol | 1.2.1.88, 1.5.1.12 | QUT49413.1 | -
rxn00192_c0: Acetyl-CoA:L-glutamate N-acetyltransferase | Acetyl-CoA + L-Glutamate → N-Acetyl-L-glutamate + CoA + H+ | cytosol | 2.3.1.1 | QUT47820.1 or QUT49050.1 or QUT49004.1 | -
rxn02374_c0: L-glutamate 5-semialdehyde dehydratase (spontaneous) | L-Glutamate5-semialdehyde → H2O + H+ + 1-Pyrroline-5-carboxylate | cytosol | - | - | -
rxn01019_c0: Carbamoyl-phosphate:L-ornithine carbamoyltransferase | Ornithine + Carbamoylphosphate → Phosphate + H+ + Citrulline | cytosol | 2.1.3.3 | - | -
rxn02465_c0: N-acetyl-L-glutamate-5-semialdehyde:NADP+ 5-oxidoreductase (phosphrylating) | n-acetylglutamyl-phosphate + NADPH + H+ → 2-Acetamido-5-oxopentanoate + NADP + Phosphate | cytosol | 1.2.1.38 | QUT49402.1 | -

Genes: QUT49417.1, QUT47820.1, QUT49050.1, QUT49004.1, QUT49419.1, QUT49068.1, QUT49347.1, QUT49787.1, QUT48509.1, QUT49410.1, QUT47918.1, QUT49418.1, QUT49788.1, QUT49402.1, QUT49413.1, QUT47917.1, QUT48050.1, QUT47643.1